Cysteine and methionine metabolism in an organism or community that the file does not name
Subsystem of Model Exported from COBRA Toolbox (HaijiaoShi/BIM), a genome-scale metabolic model of an organism or community that the file does not name. It holds 11 reactions and 1 gene.
The model file names no subsystems; reactions are grouped by the subsystem or pathway that their identifiers have in BiGG, VMH, KEGG or MetaCyc, so a group may be only a fragment of its pathway.

1. O-Succinyl-L-homoserine succinate-lyase (deaminating (No1) (SHSL4h_No1), EC 2.5.1.48, 4.2.99.9, 4.3.1
   Water + O-Succinyl-L-homoserine + 0.03488 prot_AOT13_RS17175 => 2-Oxobutanoate + H+ + Ammonium + Succinate  (cytosol)
   Genes: RTMO03881 Closed in the default model.

2. 2,3-diketo-5-methylthiopentyl-1-phosphate keto---enol-isomerase (R07393)
   2,3-Diketo-5-methylthiopentyl-1-phosphate => 2-Hydroxy-3-keto-5-methylthiopentenyl-1-phosphate  (cytosol)

3. 2,3-diketo-5-methylthiopentyl-1-phosphate keto---enol-isomerase (reversible) (R07393_REV)
   2-Hydroxy-3-keto-5-methylthiopentenyl-1-phosphate => 2,3-Diketo-5-methylthiopentyl-1-phosphate  (cytosol)

4. 5-methylthio-5-deoxy-D-ribose-1-phosphate ketol-isomerase (R04420)
   S-Methyl-5-thio-D-ribose => S-Methyl-5-thio-D-ribulose-1-phosphate  (cytosol)

5. 5-methylthio-5-deoxy-D-ribose-1-phosphate ketol-isomerase (reversible) (R04420_REV)
   S-Methyl-5-thio-D-ribulose-1-phosphate => S-Methyl-5-thio-D-ribose  (cytosol)

6. L-cystathionine L-homocysteine-lyase (deaminating; pyruvate-forming) (R01286)
   L-Cystathionine + Water => L-Homocysteine + Ammonium + Pyruvate  (cytosol)

7. L-cystathionine L-homocysteine-lyase (deaminating; pyruvate-forming) (reversible) (R01286_REV)
   L-Homocysteine + Ammonium + Pyruvate => L-Cystathionine + Water  (cytosol)

8. L-cysteine hydrogen-sulfide-lyase (deaminating; pyruvate-forming) (reversible) (R00782_REV)
   Hydrogen + Ammonium + Pyruvate => L-Cysteine + Water  (cytosol)

9. L-cysteine hydrogen-sulfide-lyase (deaminating; pyruvate-forming) (R00782)
   L-Cysteine + Water => Hydrogen + Ammonium + Pyruvate  (cytosol)

10. L-cystine thiocysteine-lyase (deaminating; pyruvate-forming) (reversible) (R02408_REV)
   Ammonium + Pyruvate + thcys => cysi__L + Water  (cytosol)

11. L-cystine thiocysteine-lyase (deaminating; pyruvate-forming) (R02408)
   cysi__L + Water => Ammonium + Pyruvate + thcys  (cytosol)